Pathway: Fatty acid metabolism - Myotis yumanensis (Yuma myotis) (part 2 of 2)
KEGG pathway myum01212
Organism: Myotis yumanensis (Yuma myotis) (Eukaryotes > Animals > Mammals > Chiroptera)
The steps and any description are KEGG's general ones. This genome's genes are matched to them by orthology.

[beta-Oxidation (module M00087, complete in this genome)]
25) Butanoyl-CoA <=> Crotonoyl-CoA. Butanoyl-CoA + FAD <=> FADH2 + Crotonoyl-CoA (R01175, EC 1.3.3.6, 1.3.8.1, 1.3.8.7). Catalysed by acyl-CoA oxidase: ACOX1, ACOX3; butyryl-CoA dehydrogenase: ACADS; acyl-CoA dehydrogenase: ACADM; short-chain 2-methylacyl-CoA dehydrogenase: ACADSB.
26) Crotonoyl-CoA <=> (S)-3-Hydroxybutanoyl-CoA. (S)-3-Hydroxybutanoyl-CoA <=> Crotonoyl-CoA + H2O (R03026, EC 4.2.1.17). Catalysed by enoyl-CoA hydratase: ECHS1; enoyl-CoA hydratase / 3-hydroxyacyl-CoA dehydrogenase / 3,2-trans-enoyl-CoA isomerase: EHHADH; enoyl-CoA hydratase / long-chain 3-hydroxyacyl-CoA dehydrogenase: HADHA.
27) (S)-3-Hydroxybutanoyl-CoA <=> Acetoacetyl-CoA. (S)-3-Hydroxybutanoyl-CoA + NAD+ <=> Acetoacetyl-CoA + NADH + H+ (R01975, EC 1.1.1.35). Catalysed by 3-hydroxyacyl-CoA dehydrogenase: HADH; enoyl-CoA hydratase / 3-hydroxyacyl-CoA dehydrogenase / 3,2-trans-enoyl-CoA isomerase: EHHADH.
28) Acetoacetyl-CoA <=> Acetyl-CoA. 2 Acetyl-CoA <=> CoA + Acetoacetyl-CoA (R00238, EC 2.3.1.16, 2.3.1.9). Catalysed by acetyl-CoA C-acetyltransferase: ACAT2, ACAT1; acetyl-CoA acyltransferase 2: ACAA2; acetyl-CoA acyltransferase: HADHB; acetyl-CoA acyltransferase 1: ACAA1.

[Fatty acid elongation in mitochondria (module M00085, complete in this genome)]
1) Acyl-CoA + Acetyl-CoA => 3-Oxoacyl-CoA. Acyl-CoA + Acetyl-CoA <=> CoA + 3-Oxoacyl-CoA (R00391, EC 2.3.1.16). Catalysed by acetyl-CoA acyltransferase 2: ACAA2; acetyl-CoA acyltransferase: HADHB.
2) 3-Oxoacyl-CoA => (3S)-3-Hydroxyacyl-CoA. (3S)-3-Hydroxyacyl-CoA + NAD+ <=> 3-Oxoacyl-CoA + NADH + H+ (R01778, EC 1.1.1.211, 1.1.1.35). Catalysed by 3-hydroxyacyl-CoA dehydrogenase: HADH; enoyl-CoA hydratase / long-chain 3-hydroxyacyl-CoA dehydrogenase: HADHA.
3) (3S)-3-Hydroxyacyl-CoA => trans-2,3-Dehydroacyl-CoA. (3S)-3-Hydroxyacyl-CoA <=> trans-2,3-Dehydroacyl-CoA + H2O (R02685, EC 4.2.1.17). Catalysed by enoyl-CoA hydratase: ECHS1; enoyl-CoA hydratase / long-chain 3-hydroxyacyl-CoA dehydrogenase: HADHA.
4) trans-2,3-Dehydroacyl-CoA => Acyl-CoA. Acyl-CoA + NADP+ <=> trans-2,3-Dehydroacyl-CoA + NADPH + H+ (R07162, EC 1.3.1.38). Catalysed by mitochondrial enoyl-[acyl-carrier protein] reductase / trans-2-enoyl-CoA reductase: MECR.
5) From the substrate of step 1: Butanoyl-CoA + Acetyl-CoA <=> 3-Oxohexanoyl-CoA. Reaction R01177 (ACAT2, ACAT1, ACAA2, HADHB, ACAA1), as in step 24 of module M00087.
6) 3-Oxohexanoyl-CoA <=> (S)-Hydroxyhexanoyl-CoA. Reaction R04748 (HADH, EHHADH, HADHA), as in step 23 of module M00087.
7) (S)-Hydroxyhexanoyl-CoA <=> trans-Hex-2-enoyl-CoA. Reaction R04749 (ECHS1, EHHADH, HADHA), as in step 22 of module M00087.
8) trans-Hex-2-enoyl-CoA => Hexanoyl-CoA. trans-Hex-2-enoyl-CoA + NADPH + H+ <=> Hexanoyl-CoA + NADP+ (R06985, EC 1.3.1.38). Catalysed by mitochondrial enoyl-[acyl-carrier protein] reductase / trans-2-enoyl-CoA reductase: MECR.
9) Hexanoyl-CoA + Acetyl-CoA <=> 3-Oxooctanoyl-CoA. Reaction R04747 (ACAA2, HADHB, ACAA1), as in step 20 of module M00087.
10) 3-Oxooctanoyl-CoA <=> (S)-3-Hydroxyoctanoyl-CoA. Reaction R04745 (HADH, EHHADH, HADHA), as in step 19 of module M00087.
11) (S)-3-Hydroxyoctanoyl-CoA <=> trans-Oct-2-enoyl-CoA. Reaction R04746 (ECHS1, EHHADH, HADHA), as in step 18 of module M00087.
12) trans-Oct-2-enoyl-CoA => Octanoyl-CoA. Octanoyl-CoA + NADP+ <=> trans-Oct-2-enoyl-CoA + NADPH + H+ (R03776, EC 1.3.1.38). Catalysed by mitochondrial enoyl-[acyl-carrier protein] reductase / trans-2-enoyl-CoA reductase: MECR.
13) Octanoyl-CoA + Acetyl-CoA <=> 3-Oxodecanoyl-CoA. Reaction R03778 (ACAA2, HADHB, ACAA1), as in step 16 of module M00087.
14) 3-Oxodecanoyl-CoA <=> (S)-Hydroxydecanoyl-CoA. Reaction R04743 (HADH, EHHADH, HADHA), as in step 15 of module M00087.
15) (S)-Hydroxydecanoyl-CoA <=> trans-Dec-2-enoyl-CoA. Reaction R04744 (ECHS1, EHHADH, HADHA), as in step 14 of module M00087.
16) trans-Dec-2-enoyl-CoA => Decanoyl-CoA. Decanoyl-CoA + NADP+ <=> trans-Dec-2-enoyl-CoA + NADPH + H+ (R04753, EC 1.3.1.38). Catalysed by mitochondrial enoyl-[acyl-carrier protein] reductase / trans-2-enoyl-CoA reductase: MECR.
17) Decanoyl-CoA + Acetyl-CoA <=> 3-Oxododecanoyl-CoA. Reaction R04742 (ACAA2, HADHB, ACAA1), as in step 12 of module M00087.
18) 3-Oxododecanoyl-CoA <=> (S)-3-Hydroxydodecanoyl-CoA. Reaction R04741 (HADH, EHHADH, HADHA), as in step 11 of module M00087.
19) (S)-3-Hydroxydodecanoyl-CoA <=> 2-trans-Dodecenoyl-CoA. Reaction R04170 (ECHS1, EHHADH, HADHA), as in step 10 of module M00087.
20) 2-trans-Dodecenoyl-CoA => Lauroyl-CoA. Lauroyl-CoA + NADP+ <=> 2-trans-Dodecenoyl-CoA + NADPH + H+ (R03856, EC 1.3.1.38). Catalysed by mitochondrial enoyl-[acyl-carrier protein] reductase / trans-2-enoyl-CoA reductase: MECR.
21) Lauroyl-CoA + Acetyl-CoA <=> 3-Oxotetradecanoyl-CoA. Reaction R03858 (ACAA2, HADHB, ACAA1), as in step 8 of module M00087.
22) 3-Oxotetradecanoyl-CoA <=> (S)-3-Hydroxytetradecanoyl-CoA. Reaction R04739 (HADH, EHHADH, HADHA), as in step 7 of module M00087.
23) (S)-3-Hydroxytetradecanoyl-CoA <=> trans-Tetradec-2-enoyl-CoA. Reaction R04740 (ECHS1, EHHADH, HADHA), as in step 6 of module M00087.
24) trans-Tetradec-2-enoyl-CoA => Tetradecanoyl-CoA. Tetradecanoyl-CoA + NADP+ <=> trans-Tetradec-2-enoyl-CoA + NADPH + H+ (R03989, EC 1.3.1.38). Catalysed by mitochondrial enoyl-[acyl-carrier protein] reductase / trans-2-enoyl-CoA reductase: MECR.
25) Tetradecanoyl-CoA + Acetyl-CoA <=> 3-Oxopalmitoyl-CoA. Reaction R03991 (ACAA2, HADHB, ACAA1), as in step 4 of module M00087.
26) 3-Oxopalmitoyl-CoA <=> (S)-3-Hydroxyhexadecanoyl-CoA. Reaction R04737 (HADH, EHHADH, HADHA), as in step 3 of module M00087.
27) (S)-3-Hydroxyhexadecanoyl-CoA <=> trans-Hexadec-2-enoyl-CoA. Reaction R04738 (ECHS1, EHHADH, HADHA), as in step 2 of module M00087.
28) trans-Hexadec-2-enoyl-CoA => Palmitoyl-CoA. Palmitoyl-CoA + NADP+ <=> trans-Hexadec-2-enoyl-CoA + NADPH + H+ (R01278, EC 1.3.1.38). Catalysed by mitochondrial enoyl-[acyl-carrier protein] reductase / trans-2-enoyl-CoA reductase: MECR.

[beta-Oxidation, peroxisome, VLCFA (module M00861, complete in this genome)]
1) (6Z,9Z,12Z,15Z,18Z,21Z)-Tetracosahexaenoyl-CoA => (2E,6Z,9Z,12Z,15Z,18Z,21Z)-Tetracosaheptaenoyl-CoA. (6Z,9Z,12Z,15Z,18Z,21Z)-Tetracosahexaenoyl-CoA + Oxygen <=> (2E,6Z,9Z,12Z,15Z,18Z,21Z)-Tetracosaheptaenoyl-CoA + Hydrogen peroxide (R07934, EC 1.3.3.6). Catalysed by acyl-CoA oxidase: ACOX1, ACOX3.
2) (2E,6Z,9Z,12Z,15Z,18Z,21Z)-Tetracosaheptaenoyl-CoA => (3R,6Z,9Z,12Z,15Z,18Z,21Z)-3-Hydroxytetracosahexaenoyl-CoA. (3R,6Z,9Z,12Z,15Z,18Z,21Z)-3-Hydroxytetracosahexaenoyl-CoA <=> (2E,6Z,9Z,12Z,15Z,18Z,21Z)-Tetracosaheptaenoyl-CoA + H2O (R07935, EC 4.2.1.119). Catalysed by (3R)-3-hydroxyacyl-CoA dehydrogenase / 3a,7a,12a-trihydroxy-5b-cholest-24-enoyl-CoA hydratase / enoyl-CoA hydratase 2: HSD17B4 (139008835).
3) (3R,6Z,9Z,12Z,15Z,18Z,21Z)-3-Hydroxytetracosahexaenoyl-CoA => (6Z,9Z,12Z,15Z,18Z,21Z)-3-Oxotetracosahexaenoyl-CoA. (3R,6Z,9Z,12Z,15Z,18Z,21Z)-3-Hydroxytetracosahexaenoyl-CoA + NAD+ <=> (6Z,9Z,12Z,15Z,18Z,21Z)-3-Oxotetracosahexaenoyl-CoA + NADH + H+ (R07936, EC 1.1.1.-). Catalysed by (3R)-3-hydroxyacyl-CoA dehydrogenase / 3a,7a,12a-trihydroxy-5b-cholest-24-enoyl-CoA hydratase / enoyl-CoA hydratase 2: HSD17B4.
4) (6Z,9Z,12Z,15Z,18Z,21Z)-3-Oxotetracosahexaenoyl-CoA => (4Z,7Z,10Z,13Z,16Z,19Z)-Docosahexaenoyl-CoA. (4Z,7Z,10Z,13Z,16Z,19Z)-Docosahexaenoyl-CoA + Acetyl-CoA <=> CoA + (6Z,9Z,12Z,15Z,18Z,21Z)-3-Oxotetracosahexaenoyl-CoA (R07937, EC 2.3.1.16, 2.3.1.176). Catalysed by acetyl-CoA acyltransferase 1: ACAA1; sterol carrier protein 2: SCP2 (139003378).
5) New starting compound: (6Z,9Z,12Z,15Z,18Z)-Tetracosapentaenoyl-CoA => (2E,6Z,9Z,12Z,15Z,18Z)-Tetracosahexaenoyl-CoA. (6Z,9Z,12Z,15Z,18Z)-Tetracosapentaenoyl-CoA + Oxygen <=> (2E,6Z,9Z,12Z,15Z,18Z)-Tetracosahexaenoyl-CoA + Hydrogen peroxide (R07950, EC 1.3.3.6). Catalysed by acyl-CoA oxidase: ACOX1, ACOX3.
6) (2E,6Z,9Z,12Z,15Z,18Z)-Tetracosahexaenoyl-CoA => (3R,6Z,9Z,12Z,15Z,18Z)-3-Hydroxytetracosapentaenoyl-CoA. (3R,6Z,9Z,12Z,15Z,18Z)-3-Hydroxytetracosapentaenoyl-CoA <=> (2E,6Z,9Z,12Z,15Z,18Z)-Tetracosahexaenoyl-CoA + H2O (R07951, EC 4.2.1.119). Catalysed by (3R)-3-hydroxyacyl-CoA dehydrogenase / 3a,7a,12a-trihydroxy-5b-cholest-24-enoyl-CoA hydratase / enoyl-CoA hydratase 2: HSD17B4.
7) (3R,6Z,9Z,12Z,15Z,18Z)-3-Hydroxytetracosapentaenoyl-CoA => (6Z,9Z,12Z,15Z,18Z)-3-Oxotetracosapentaenoyl-CoA. (3R,6Z,9Z,12Z,15Z,18Z)-3-Hydroxytetracosapentaenoyl-CoA + NAD+ <=> (6Z,9Z,12Z,15Z,18Z)-3-Oxotetracosapentaenoyl-CoA + NADH + H+ (R07952, EC 1.1.1.-). Catalysed by (3R)-3-hydroxyacyl-CoA dehydrogenase / 3a,7a,12a-trihydroxy-5b-cholest-24-enoyl-CoA hydratase / enoyl-CoA hydratase 2: HSD17B4.
8) (6Z,9Z,12Z,15Z,18Z)-3-Oxotetracosapentaenoyl-CoA => (4Z,7Z,10Z,13Z,16Z)-Docosapentaenoyl-CoA. (4Z,7Z,10Z,13Z,16Z)-Docosapentaenoyl-CoA + Acetyl-CoA <=> CoA + (6Z,9Z,12Z,15Z,18Z)-3-Oxotetracosapentaenoyl-CoA (R07953, EC 2.3.1.16, 2.3.1.176). Catalysed by acetyl-CoA acyltransferase 1: ACAA1; sterol carrier protein 2: SCP2.

[Fatty acid biosynthesis, initiation (module M00082, complete in this genome)]
1) Acetyl-CoA => Malonyl-CoA. ATP + Acetyl-CoA + HCO3- <=> ADP + Orthophosphate + Malonyl-CoA (R00742, EC 6.4.1.2). Catalysed by acetyl-CoA carboxylase / biotin carboxylase 1: ACACA (138994074).
2) Malonyl-CoA => Malonyl-[acyl-carrier protein]. Malonyl-CoA + Acyl-carrier protein <=> CoA + Malonyl-[acyl-carrier protein] (R01626, EC 2.3.1.39, 2.3.1.85). Catalysed by [acyl-carrier-protein] S-malonyltransferase: MCAT (139005808); fatty acid synthase, animal type: FASN.
3) From the substrate of step 1: Acetyl-CoA => Acetyl-[acyl-carrier protein]. Acetyl-CoA + Acyl-carrier protein <=> CoA + Acetyl-[acyl-carrier protein] (R01624, EC 2.3.1.85). Catalysed by fatty acid synthase, animal type: FASN.
4) Acetyl-[acyl-carrier protein] + Malonyl-[acyl-carrier protein] => Acetoacetyl-[acp]. Reaction R04355 (FASN, OXSM), as in step 1 of module M00083.

[Further reactions]
- Hexadecanoic acid => Palmitoyl-CoA. ATP + Hexadecanoic acid + CoA <=> AMP + Palmitoyl-CoA + Diphosphate (R01280, EC 6.2.1.3). Catalysed by long-chain-fatty-acid---CoA ligase: ACSL1 (139005904), ACSL6 (139010511), ACSL3 (139015055), ACSL5 (139021732); long-chain-fatty-acid---CoA ligase: ACSBG1 (138998383), ACSBG2 (139010886).
- Hexadecanoyl-[acp] => Hexadecanoic acid. Hexadecanoyl-[acp] + H2O <=> Acyl-carrier protein + Hexadecanoic acid (R01706, EC 2.3.1.85). Catalysed by fatty acid synthase, animal type: FASN.
- Hexadecanoyl-[acp] => 3-Oxostearoyl-[acp]. Hexadecanoyl-[acp] + Malonyl-[acyl-carrier protein] <=> 3-Oxostearoyl-[acp] + Acyl-carrier protein + CO2 (R07762, EC 2.3.1.179, 2.3.1.199). Catalysed by 3-oxoacyl-[acyl-carrier-protein] synthase II: OXSM; elongation of very long chain fatty acids protein 6: ELOVL6 (138992200).
- Palmitoyl-CoA => Hexadecanoic acid. Palmitoyl-CoA + H2O <=> CoA + Hexadecanoic acid (R01274, EC 3.1.2.22). Catalysed by palmitoyl-protein thioesterase: PPT1 (139003225), PPT2 (139012669).
- Palmitoyl-CoA => 3-Oxostearoyl-CoA. Malonyl-CoA + Palmitoyl-CoA <=> 3-Oxostearoyl-CoA + CoA + CO2 (R07758, EC 2.3.1.199). Catalysed by elongation of very long chain fatty acids protein 6: ELOVL6.
- 3-Oxostearoyl-CoA => 3-Hydroxyoctadecanoyl-CoA. 3-Oxostearoyl-CoA + NADPH + H+ <=> 3-Hydroxyoctadecanoyl-CoA + NADP+ (R07759, EC 1.1.1.330). Catalysed by 17beta-estradiol 17-dehydrogenase / very-long-chain 3-oxoacyl-CoA reductase: 138999925, HSD17B12 (139018882).
- 3-Hydroxyoctadecanoyl-CoA => (2E)-Octadecenoyl-CoA. 3-Hydroxyoctadecanoyl-CoA <=> (2E)-Octadecenoyl-CoA + H2O (R07760, EC 4.2.1.134). Catalysed by very-long-chain (3R)-3-hydroxyacyl-CoA dehydratase: HACD2 (139003914), HACD1 (139005851), HACD3 (139014033), HACD4 (139021282).
- (2E)-Octadecenoyl-CoA => Stearoyl-CoA. (2E)-Octadecenoyl-CoA + NADPH + H+ <=> Stearoyl-CoA + NADP+ (R07761, EC 1.3.1.93). Catalysed by very-long-chain enoyl-CoA reductase: TECR (139011006).
- Links Stearoyl-CoA and Oleoyl-CoA. Stearoyl-CoA + 2 Ferrocytochrome b5 + Oxygen + 2 H+ <=> Oleoyl-CoA + 2 Ferricytochrome b5 + 2 H2O (R02222, EC 1.14.19.1). Catalysed by stearoyl-CoA desaturase (Delta-9 desaturase): SCD5 (138994225), SCD (139021813).
- Linoleoyl-CoA => gamma-Linolenoyl-CoA. Linoleoyl-CoA + 2 Ferrocytochrome b5 + Oxygen + 2 H+ <=> gamma-Linolenoyl-CoA + 2 Ferricytochrome b5 + 2 H2O (R03814, EC 1.14.19.3). Catalysed by acyl-CoA 6-desaturase (Delta-6 desaturase): FADS2 (139018609).
- (9Z,12Z,15Z)-Octadecatrienoyl-CoA => (6Z,9Z,12Z,15Z)-Octadecatetraenoyl-CoA. (9Z,12Z,15Z)-Octadecatrienoyl-CoA + 2 Ferrocytochrome b5 + Oxygen + 2 H+ <=> (6Z,9Z,12Z,15Z)-Octadecatetraenoyl-CoA + 2 Ferricytochrome b5 + 2 H2O (R07933, EC 1.14.19.3). Catalysed by acyl-CoA 6-desaturase (Delta-6 desaturase): FADS2.
- Oleoyl-CoA => (6Z,9Z)-Octadecadienoyl-CoA. Oleoyl-CoA + 2 Ferrocytochrome b5 + Oxygen + 2 H+ <=> (6Z,9Z)-Octadecadienoyl-CoA + 2 Ferricytochrome b5 + 2 H2O (R12167, EC 1.14.19.3). Catalysed by acyl-CoA 6-desaturase (Delta-6 desaturase): FADS2.
- L-Palmitoylcarnitine => Palmitoyl-CoA. Palmitoyl-CoA + L-Carnitine <=> CoA + L-Palmitoylcarnitine (R01923, EC 2.3.1.21). Catalysed by carnitine O-palmitoyltransferase 1, liver isoform: CPT1A (139017674); carnitine O-palmitoyltransferase 2: 139001294, CPT2 (139003381); carnitine O-palmitoyltransferase 1, muscle isoform: CPT1B (139007694); carnitine O-palmitoyltransferase 1, brain isoform: CPT1C (138999772).
- (9Z,12Z,15Z,18Z,21Z)-Tetracosapentaenoyl-CoA => (6Z,9Z,12Z,15Z,18Z,21Z)-Tetracosahexaenoyl-CoA. (9Z,12Z,15Z,18Z,21Z)-Tetracosapentaenoyl-CoA + 2 Ferrocytochrome b5 + Oxygen + 2 H+ <=> (6Z,9Z,12Z,15Z,18Z,21Z)-Tetracosahexaenoyl-CoA + 2 Ferricytochrome b5 + 2 H2O (R11110, EC 1.14.19.3). Catalysed by acyl-CoA 6-desaturase (Delta-6 desaturase): FADS2.
- (9Z,12Z,15Z,18Z)-Tetracosatetraenoyl-CoA => (6Z,9Z,12Z,15Z,18Z)-Tetracosapentaenoyl-CoA. (9Z,12Z,15Z,18Z)-Tetracosatetraenoyl-CoA + 2 Ferrocytochrome b5 + Oxygen + 2 H+ <=> (6Z,9Z,12Z,15Z,18Z)-Tetracosapentaenoyl-CoA + 2 Ferricytochrome b5 + 2 H2O (R11111, EC 1.14.19.3). Catalysed by acyl-CoA 6-desaturase (Delta-6 desaturase): FADS2.
- Icosenoyl-CoA => (8Z,11Z)-Icosadienoyl-CoA. Icosenoyl-CoA + 2 Ferrocytochrome b5 + Oxygen + 2 H+ <=> (8Z,11Z)-Icosadienoyl-CoA + 2 Ferricytochrome b5 + 2 H2O (R12168, EC 1.14.19.3). Catalysed by acyl-CoA 6-desaturase (Delta-6 desaturase): FADS2.
- (8Z,11Z)-Icosadienoyl-CoA => (5Z,8Z,11Z)-Icosatrienoyl-CoA. (8Z,11Z)-Icosadienoyl-CoA + 2 Ferrocytochrome b5 + Oxygen + 2 H+ <=> (5Z,8Z,11Z)-Icosatrienoyl-CoA + 2 Ferricytochrome b5 + 2 H2O (R12169, EC 1.14.19.44). Catalysed by acyl-CoA (8-3)-desaturase (Delta-5 desaturase): FADS1 (139018610).
- (11Z,14Z,17Z)-Icosatrienoyl-CoA => (8Z,11Z,14Z,17Z)-Icosatetraenoyl-CoA. (11Z,14Z,17Z)-Icosatrienoyl-CoA + 2 Ferrocytochrome b5 + Oxygen + 2 H+ <=> (8Z,11Z,14Z,17Z)-Icosatetraenoyl-CoA + 2 Ferricytochrome b5 + 2 H2O (R12170, EC 1.14.19.3). Catalysed by acyl-CoA 6-desaturase (Delta-6 desaturase): FADS2.
- (8Z,11Z,14Z,17Z)-Icosatetraenoyl-CoA => (5Z,8Z,11Z,14Z,17Z)-Icosapentaenoyl-CoA. (8Z,11Z,14Z,17Z)-Icosatetraenoyl-CoA + 2 Ferrocytochrome b5 + Oxygen + 2 H+ <=> (5Z,8Z,11Z,14Z,17Z)-Icosapentaenoyl-CoA + 2 Ferricytochrome b5 + 2 H2O (R11060, EC 1.14.19.44). Catalysed by acyl-CoA (8-3)-desaturase (Delta-5 desaturase): FADS1.
- (11Z,14Z)-Icosadienoyl-CoA => 8,11,14-Eicosatrienoyl-CoA. (11Z,14Z)-Icosadienoyl-CoA + 2 Ferrocytochrome b5 + Oxygen + 2 H+ <=> 8,11,14-Eicosatrienoyl-CoA + 2 Ferricytochrome b5 + 2 H2O (R12171, EC 1.14.19.3). Catalysed by acyl-CoA 6-desaturase (Delta-6 desaturase): FADS2.
- 8,11,14-Eicosatrienoyl-CoA => Arachidonyl-CoA. 8,11,14-Eicosatrienoyl-CoA + 2 Ferrocytochrome b5 + Oxygen + 2 H+ <=> Arachidonyl-CoA + 2 Ferricytochrome b5 + 2 H2O (R11059, EC 1.14.19.44). Catalysed by acyl-CoA (8-3)-desaturase (Delta-5 desaturase): FADS1.
- Malonate => Malonyl-CoA. ATP + Malonate + CoA <=> AMP + Diphosphate + Malonyl-CoA (R12300, EC 6.2.1.76, 6.2.1.-). Catalysed by malonyl-CoA/methylmalonyl-CoA synthetase: ACSF3 (138996993).

[Other genes on the map]
- ELOVL2 (139003629): elongation of very long chain fatty acids protein 2 [K10205; EC 2.3.1.199]
- 139001682: elongation of very long chain fatty acids protein 5 [K10244; EC 2.3.1.199]
- ELOVL5 (139012431): elongation of very long chain fatty acids protein 5 [K10244; EC 2.3.1.199]
- ELOVL1 (139003291): elongation of very long chain fatty acids protein 1 [K10247; EC 2.3.1.199]
- ELOVL3 (139021453): elongation of very long chain fatty acids protein 3 [K10248; EC 2.3.1.199]
- ELOVL4 (139012368): elongation of very long chain fatty acids protein 4 [K10249; EC 2.3.1.199]
- HSD17B8 (139013269): 17beta-estradiol 17-dehydrogenase / 3alpha(17beta)-hydroxysteroid dehydrogenase (NAD+) / 3-oxoacyl-[acyl-carrier protein] reductase alpha subunit [K13370; EC 1.1.1.62, 1.1.1.239]

[Modules complete in this genome]
- beta-Oxidation, acyl-CoA synthesis (M00086)
- Fatty acid elongation in endoplasmic reticulum (M00415)
- Fatty acid biosynthesis, initiation (M00082)
- Fatty acid biosynthesis, elongation (M00083)
- Fatty acid elongation in mitochondria (M00085)
- beta-Oxidation (M00087)
- beta-Oxidation, peroxisome, VLCFA (M00861)
- Fatty acid biosynthesis in mitochondria, animals (M00873)
